Pathway: Two-component system - Sporosarcina sp. FA9
KEGG pathway spoq02020
Organism: Sporosarcina sp. FA9 (Prokaryotes > Bacteria > Bacilli > Sporosarcina)
The steps and any description are KEGG's general ones. This genome's genes are matched to them by orthology.
Only part of this genome's gene assignments is listed here.
Class: Environmental Information Processing > Signal transduction

[Genes]
rpoN (ACP8HH_03390): RNA polymerase sigma-54 factor [K03092]
